Cell Envelope Biosynthesis in an organism or community that the file does not name
Subsystem of bin_7_unicycler (gzampieri/coco_paper), a genome-scale metabolic model of an organism or community that the file does not name. It holds 93 reactions and 26 genes.
The model file names no subsystems; reactions are grouped by the subsystem or pathway that their identifiers have in BiGG, VMH, KEGG or MetaCyc, so a group may be only a fragment of its pathway.

1. 3-oxoacyl-[acyl-carrier-protein] reductase (n-C4:0), EC 1.1.1.100
   Acetoacetyl-ACP + H+ + NADPH <-> (3R)-3-Hydroxyacyl-[acyl-carrier protein] + NADP+  (cytosol)
   Genes: bin_7_unicycler__1_145

2. 3-hydroxyacyl-[acyl-carrier-protein] dehydratase (n-C4:0), EC 4.2.1.58
   (3R)-3-Hydroxyacyl-[acyl-carrier protein] -> But-2-enoyl-[acyl-carrier protein] + H2O  (cytosol)
   Genes: bin_7_unicycler__4_39

3. Enoyl-[acyl-carrier-protein] reductase (NADH) (n-C4:0), EC 2.3.1.-
   But-2-enoyl-[acyl-carrier protein] + H+ + NADH -> Butyryl-ACP (n-C4:0ACP) + NAD+  (cytosol)
   Genes: bin_7_unicycler__1_107

4. 3-oxoacyl-[acyl-carrier-protein] synthase (n-C6:0), EC 2.3.1.86
   Butyryl-ACP (n-C4:0ACP) + H+ + Malonyl-[acyl-carrier protein] -> 3-Oxohexanoyl-[acyl-carrier protein] + Acyl carrier protein + CO2  (cytosol)
   Genes: bin_7_unicycler__1_147

5. 3-oxoacyl-[acyl-carrier-protein] reductase (n-C6:0), EC 2.3.1.86
   3-Oxohexanoyl-[acyl-carrier protein] + H+ + NADPH <-> (R)-3-Hydroxyhexanoyl-[acyl-carrier protein] + NADP+  (cytosol)
   Genes: bin_7_unicycler__1_145

6. 3-hydroxyacyl-[acyl-carrier-protein] dehydratase (n-C6:0), EC 4.2.1.59
   (R)-3-Hydroxyhexanoyl-[acyl-carrier protein] -> H2O + Trans-Hex-2-enoyl-[acyl-carrier protein]  (cytosol)
   Genes: bin_7_unicycler__4_39

7. Enoyl-[acyl-carrier-protein] reductase (NADH) (n-C6:0), EC 2.3.1.-
   H+ + NADH + Trans-Hex-2-enoyl-[acyl-carrier protein] -> Hexanoyl-ACP (n-C6:0ACP) + NAD+  (cytosol)
   Genes: bin_7_unicycler__1_107

8. 3-oxoacyl-[acyl-carrier-protein] synthase (n-C8:0), EC 2.3.1.86
   H+ + Hexanoyl-ACP (n-C6:0ACP) + Malonyl-[acyl-carrier protein] -> 3-Oxooctanoyl-[acyl-carrier protein] + Acyl carrier protein + CO2  (cytosol)
   Genes: bin_7_unicycler__1_147

9. 3-oxoacyl-[acyl-carrier-protein] reductase (n-C8:0), EC 2.3.1.86
   3-Oxooctanoyl-[acyl-carrier protein] + H+ + NADPH <-> (R)-3-Hydroxyoctanoyl-[acyl-carrier protein] + NADP+  (cytosol)
   Genes: bin_7_unicycler__1_145

10. 3-hydroxyacyl-[acyl-carrier-protein] dehydratase (n-C8:0), EC 4.2.1.59
   (R)-3-Hydroxyoctanoyl-[acyl-carrier protein] -> H2O + Trans-Oct-2-enoyl-[acyl-carrier protein]  (cytosol)
   Genes: bin_7_unicycler__4_39

11. Enoyl-[acyl-carrier-protein] reductase (NADH) (n-C8:0), EC 2.3.1.-
   H+ + NADH + Trans-Oct-2-enoyl-[acyl-carrier protein] -> NAD+ + Octanoyl-ACP (n-C8:0ACP)  (cytosol)
   Genes: bin_7_unicycler__1_107

12. 3-oxoacyl-[acyl-carrier-protein] synthase (n-C10:0), EC 2.3.1.86
   H+ + Malonyl-[acyl-carrier protein] + Octanoyl-ACP (n-C8:0ACP) -> 3-Oxodecanoyl-[acyl-carrier protein] + Acyl carrier protein + CO2  (cytosol)
   Genes: bin_7_unicycler__1_147

13. 3-oxoacyl-[acyl-carrier-protein] reductase (n-C10:0), EC 2.3.1.86
   3-Oxodecanoyl-[acyl-carrier protein] + H+ + NADPH <-> (R)-3-Hydroxydecanoyl-[acyl-carrier protein] + NADP+  (cytosol)
   Genes: bin_7_unicycler__1_145

14. 3-hydroxyacyl-[acyl-carrier-protein] dehydratase (n-C10:0), EC 4.2.1.59
   (R)-3-Hydroxydecanoyl-[acyl-carrier protein] -> H2O + Trans-Dec-2-enoyl-[acyl-carrier protein]  (cytosol)
   Genes: bin_7_unicycler__4_39

15. Enoyl-[acyl-carrier-protein] reductase (NADH) (n-C10:0), EC 2.3.1.-
   H+ + NADH + Trans-Dec-2-enoyl-[acyl-carrier protein] -> Decanoyl-ACP (n-C10:0ACP) + NAD+  (cytosol)
   Genes: bin_7_unicycler__1_107

16. 3-oxoacyl-[acyl-carrier-protein] synthase (n-C12:0), EC 2.3.1.86
   Decanoyl-ACP (n-C10:0ACP) + H+ + Malonyl-[acyl-carrier protein] -> 3-Oxododecanoyl-[acyl-carrier protein] + Acyl carrier protein + CO2  (cytosol)
   Genes: bin_7_unicycler__1_147

17. 3-oxoacyl-[acyl-carrier-protein] reductase (n-C12:0), EC 2.3.1.86
   3-Oxododecanoyl-[acyl-carrier protein] + H+ + NADPH <-> (R)-3-Hydroxydodecanoyl-[acyl-carrier protein] + NADP+  (cytosol)
   Genes: bin_7_unicycler__1_145

18. 3-hydroxyacyl-[acyl-carrier-protein] dehydratase (n-C12:0), EC 4.2.1.59
   (R)-3-Hydroxydodecanoyl-[acyl-carrier protein] -> H2O + Trans-Dodec-2-enoyl-[acyl-carrier protein]  (cytosol)
   Genes: bin_7_unicycler__4_39

19. Enoyl-[acyl-carrier-protein] reductase (NADH) (n-C12:0), EC 2.3.1.-
   H+ + NADH + Trans-Dodec-2-enoyl-[acyl-carrier protein] -> Dodecanoyl-ACP (n-C12:0ACP) + NAD+  (cytosol)
   Genes: bin_7_unicycler__1_107

20. 3-oxoacyl-[acyl-carrier-protein] synthase (n-C14:0), EC 2.3.1.86
   Dodecanoyl-ACP (n-C12:0ACP) + H+ + Malonyl-[acyl-carrier protein] -> 3-Oxotetradecanoyl-[acyl-carrier protein] + Acyl carrier protein + CO2  (cytosol)
   Genes: bin_7_unicycler__1_147

21. 3-oxoacyl-[acyl-carrier-protein] reductase (n-C14:0), EC 2.3.1.86
   3-Oxotetradecanoyl-[acyl-carrier protein] + H+ + NADPH <-> (R)-3-Hydroxytetradecanoyl-[acyl-carrier protein] + NADP+  (cytosol)
   Genes: bin_7_unicycler__1_145

22. 3-hydroxyacyl-[acyl-carrier-protein] dehydratase (n-C14:0), EC 4.2.1.59
   (R)-3-Hydroxytetradecanoyl-[acyl-carrier protein] -> H2O + Trans-Tetradec-2-enoyl-[acyl-carrier protein]  (cytosol)
   Genes: bin_7_unicycler__4_39

23. Enoyl-[acyl-carrier-protein] reductase (NADH) (n-C14:0), EC 2.3.1.-
   H+ + NADH + Trans-Tetradec-2-enoyl-[acyl-carrier protein] -> Myristoyl-ACP (n-C14:0ACP) + NAD+  (cytosol)
   Genes: bin_7_unicycler__1_107

24. 3-oxoacyl-[acyl-carrier-protein] synthase (n-C16:0), EC 2.3.1.86
   H+ + Malonyl-[acyl-carrier protein] + Myristoyl-ACP (n-C14:0ACP) -> 3-Oxohexadecanoyl-[acyl-carrier protein] + Acyl carrier protein + CO2  (cytosol)
   Genes: bin_7_unicycler__1_147

25. 3-oxoacyl-[acyl-carrier-protein] reductase (n-C16:0), EC 2.3.1.86
   3-Oxohexadecanoyl-[acyl-carrier protein] + H+ + NADPH <-> R-3-hydroxypalmitoyl-[acyl-carrier protein] + NADP+  (cytosol)
   Genes: bin_7_unicycler__1_145

26. 3-hydroxyacyl-[acyl-carrier-protein] dehydratase (n-C16:0), EC 4.2.1.59
   R-3-hydroxypalmitoyl-[acyl-carrier protein] -> H2O + Trans-Hexadec-2-enoyl-[acyl-carrier protein]  (cytosol)
   Genes: bin_7_unicycler__4_39

27. Enoyl-[acyl-carrier-protein] reductase (NADH) (n-C16:0), EC 1.3.1.9
   H+ + NADH + Trans-Hexadec-2-enoyl-[acyl-carrier protein] -> NAD+ + Palmitoyl-ACP (n-C16:0ACP)  (cytosol)
   Genes: bin_7_unicycler__1_107

28. 3-oxoacyl-[acyl-carrier-protein] synthase (n-C18:0), EC 2.3.1.41
   H+ + Malonyl-[acyl-carrier protein] + Palmitoyl-ACP (n-C16:0ACP) -> 3-Oxooctadecanoyl-[acyl-carrier protein] + Acyl carrier protein + CO2  (cytosol)
   Genes: bin_7_unicycler__1_147

29. 3-oxoacyl-[acyl-carrier-protein] reductase (n-C18:0), EC 1.1.1.100
   3-Oxooctadecanoyl-[acyl-carrier protein] + H+ + NADPH <-> (R)-3-Hydroxyoctadecanoyl-[acyl-carrier protein] + NADP+  (cytosol)
   Genes: bin_7_unicycler__1_145

30. 3-hydroxyacyl-[acyl-carrier-protein] dehydratase (n-C18:0), EC 4.2.1.61
   (R)-3-Hydroxyoctadecanoyl-[acyl-carrier protein] -> H2O + Trans-octadec-2-enoyl-[acyl-carrier protein]  (cytosol)
   Genes: bin_7_unicycler__4_39

31. Enoyl-[acyl-carrier-protein] reductase (NADH) (n-C18:0), EC 1.3.1.9
   H+ + NADH + Trans-octadec-2-enoyl-[acyl-carrier protein] -> NAD+ + Octadecanoyl-ACP (n-C18:0ACP)  (cytosol)
   Genes: bin_7_unicycler__1_107

32. Acyl-[acyl-carrier-protein] synthetase (n-C14:0), EC 6.2.1.20
   Acyl carrier protein + ATP + Tetradecanoate (n-C14:0) -> AMP + Myristoyl-ACP (n-C14:0ACP) + Diphosphate  (cytosol)
   Genes: bin_7_unicycler__1_146

33. Acyl-[acyl-carrier-protein] synthetase  (n-C14:1), EC 6.2.1.20
   Acyl carrier protein + ATP + Tetradecenoate (n-C14:1) -> AMP + Diphosphate + Cis-tetradec-7-enoyl-[acyl-carrier protein] (n-C14:1)  (cytosol)
   Genes: bin_7_unicycler__1_146

34. 3-oxoacyl-[acyl-carrier-protein] synthase (n-C16:1), EC 2.3.1.41
   H+ + Malonyl-[acyl-carrier protein] + Cis-tetradec-7-enoyl-[acyl-carrier protein] (n-C14:1) -> 3-oxo-cis-palm-9-eoyl-[acyl-carrier protein] + Acyl carrier protein + CO2  (cytosol)
   Genes: bin_7_unicycler__1_147

35. 3-oxoacyl-[acyl-carrier-protein] reductase (n-C16:1), EC 1.1.1.100
   3-oxo-cis-palm-9-eoyl-[acyl-carrier protein] + H+ + NADPH -> (R)-3-hydroxy-cis-palm-9-eoyl-[acyl-carrier protein] + NADP+  (cytosol)
   Genes: bin_7_unicycler__1_145

36. 3-hydroxyacyl-[acyl-carrier-protein] dehydratase (n-C16:1), EC 4.2.1.61
   (R)-3-hydroxy-cis-palm-9-eoyl-[acyl-carrier protein] -> H2O + Trans-3-cis-9-palmitoleoyl-[acyl-carrier protein]  (cytosol)
   Genes: bin_7_unicycler__4_39

37. Enoyl-[acyl-carrier-protein] reductase (NADH) (n-C16:1), EC 1.3.1.9
   H+ + NADH + Trans-3-cis-9-palmitoleoyl-[acyl-carrier protein] -> Cis-hexadec-9-enoyl-[acyl-carrier protein] (n-C16:1) + NAD+  (cytosol)
   Genes: bin_7_unicycler__1_107

38. 3-oxoacyl-[acyl-carrier-protein] synthase (n-C18:1), EC 2.3.1.179
   H+ + Cis-hexadec-9-enoyl-[acyl-carrier protein] (n-C16:1) + Malonyl-[acyl-carrier protein] -> 3-oxo-cis-vacc-11-enoyl-[acyl-carrier protein] + Acyl carrier protein + CO2  (cytosol)
   Genes: bin_7_unicycler__1_147

39. 3-oxoacyl-[acyl-carrier-protein] reductase (n-C18:1), EC 1.1.1.100
   3-oxo-cis-vacc-11-enoyl-[acyl-carrier protein] + H+ + NADPH -> (R)-3-hydroxy-cis-vacc-11-enoyl-[acyl-carrier protein] + NADP+  (cytosol)
   Genes: bin_7_unicycler__1_145

40. 3-hydroxyacyl-[acyl-carrier-protein] dehydratase (n-C18:1), EC 4.2.1.61
   (R)-3-hydroxy-cis-vacc-11-enoyl-[acyl-carrier protein] -> H2O + Trans-3-cis-11-vacceoyl-[acyl-carrier protein]  (cytosol)
   Genes: bin_7_unicycler__4_39

41. Enoyl-[acyl-carrier-protein] reductase (NADH) (n-C18:1), EC 1.3.1.9
   H+ + NADH + Trans-3-cis-11-vacceoyl-[acyl-carrier protein] -> NAD+ + Cis-octadec-11-enoyl-[acyl-carrier protein] (n-C18:1)  (cytosol)
   Genes: bin_7_unicycler__1_107

42. Acyl-[acyl-carrier-protein] synthetase  (n-C16:0), EC 6.2.1.20
   Acyl carrier protein + ATP + Hexadecanoate (n-C16:0) -> AMP + Palmitoyl-ACP (n-C16:0ACP) + Diphosphate  (cytosol)
   Genes: bin_7_unicycler__1_146

43. Acyl-[acyl-carrier-protein] synthetase  (n-C16:1)
   Acyl carrier protein + ATP + Hexadecenoate (n-C16:1) -> AMP + Cis-hexadec-9-enoyl-[acyl-carrier protein] (n-C16:1) + Diphosphate  (cytosol)
   Genes: bin_7_unicycler__1_146

44. Acyl-[acyl-carrier-protein] synthetase  (n-C18:1)
   Acyl carrier protein + ATP + Octadecenoate (n-C18:1) -> AMP + Cis-octadec-11-enoyl-[acyl-carrier protein] (n-C18:1) + Diphosphate  (cytosol)
   Genes: bin_7_unicycler__1_146

45. Acyl-[acyl-carrier-protein] synthetase  (n-C18:0), EC 6.2.1.20
   Acyl carrier protein + ATP + Octadecanoate (n-C18:0) -> AMP + Octadecanoyl-ACP (n-C18:0ACP) + Diphosphate  (cytosol)
   Genes: bin_7_unicycler__1_146

46. Acyl-[acyl-carrier-protein] synthetase  (n-C12:0), EC 6.2.1.
   Acyl carrier protein + ATP + Dodecanoate (n-C12:0) -> AMP + Dodecanoyl-ACP (n-C12:0ACP) + Diphosphate  (cytosol)
   Genes: bin_7_unicycler__1_146

47. Acyl-[acyl-carrier-protein] synthetase  (n-C10:0), EC 6.2.1.20
   Acyl carrier protein + ATP + Decanoate (n-C10:0) -> AMP + Decanoyl-ACP (n-C10:0ACP) + Diphosphate  (cytosol)
   Genes: bin_7_unicycler__1_146

48. Fatty-acyl-ACP hydrolase, EC 3.1.2.21
   Decanoyl-ACP (n-C10:0ACP) + H2O -> Acyl carrier protein + Decanoate (n-C10:0) + H+  (cytosol)

49. Acyl-[acyl-carrier-protein] synthetase  (n-C8:0), EC 6.2.1.
   Acyl carrier protein + ATP + Octanoate (n-C8:0) -> AMP + Octanoyl-ACP (n-C8:0ACP) + Diphosphate  (cytosol)
   Genes: bin_7_unicycler__1_146

50. Fatty-acyl-ACP hydrolase, EC 3.1.2.21
   H2O + Octanoyl-ACP (n-C8:0ACP) -> Acyl carrier protein + H+ + Octanoate (n-C8:0)  (cytosol)

51. Trans-2-decenoyl-ACP isomerase
   Trans-Dec-2-enoyl-[acyl-carrier protein] <-> Cis-dec-3-enoyl-[acyl-carrier protein] (n-C10:1)  (cytosol)

52. 3-oxoacyl-[acyl-carrier-protein] synthase (n-C12:1), EC 2.3.1.41
   Cis-dec-3-enoyl-[acyl-carrier protein] (n-C10:1) + H+ + Malonyl-[acyl-carrier protein] -> 3-oxo-cis-dodec-5-enoyl-[acyl-carrier protein] + Acyl carrier protein + CO2  (cytosol)
   Genes: bin_7_unicycler__1_147

53. 3-oxoacyl-[acyl-carrier-protein] reductase (n-C12:1), EC 1.1.1.100
   3-oxo-cis-dodec-5-enoyl-[acyl-carrier protein] + H+ + NADPH -> (R)-3-hydroxy-cis-dodec-5-enoyl-[acyl-carrier protein] + NADP+  (cytosol)
   Genes: bin_7_unicycler__1_145

54. 3-hydroxyacyl-[acyl-carrier-protein] dehydratase (n-C12:1), EC 4.2.1.61
   (R)-3-hydroxy-cis-dodec-5-enoyl-[acyl-carrier protein] -> H2O + Trans-3-cis-5-dodecenoyl-[acyl-carrier protein]  (cytosol)
   Genes: bin_7_unicycler__4_39

55. Enoyl-[acyl-carrier-protein] reductase (NADH) (n-C12:1), EC 1.3.1.9
   H+ + NADH + Trans-3-cis-5-dodecenoyl-[acyl-carrier protein] -> Cis-dodec-5-enoyl-[acyl-carrier protein] (n-C12:1) + NAD+  (cytosol)
   Genes: bin_7_unicycler__1_107

56. 3-oxoacyl-[acyl-carrier-protein] synthase (n-C14:1), EC 2.3.1.41
   Cis-dodec-5-enoyl-[acyl-carrier protein] (n-C12:1) + H+ + Malonyl-[acyl-carrier protein] -> 3-oxo-cis-myristol-7-eoyl-[acyl-carrier protein] + Acyl carrier protein + CO2  (cytosol)
   Genes: bin_7_unicycler__1_147

57. 3-oxoacyl-[acyl-carrier-protein] reductase (n-C14:1), EC 1.1.1.100
   3-oxo-cis-myristol-7-eoyl-[acyl-carrier protein] + H+ + NADPH -> (R)-3-hydroxy-cis-myristol-7-eoyl-[acyl-carrier protein] + NADP+  (cytosol)
   Genes: bin_7_unicycler__1_145

58. 3-hydroxyacyl-[acyl-carrier-protein] dehydratase (n-C14:1), EC 4.2.1.61
   (R)-3-hydroxy-cis-myristol-7-eoyl-[acyl-carrier protein] -> H2O + Trans-3-cis-7-myristoleoyl-[acyl-carrier protein]  (cytosol)
   Genes: bin_7_unicycler__4_39

59. Enoyl-[acyl-carrier-protein] reductase (NADH) (n-C14:1), EC 1.3.1.9
   H+ + NADH + Trans-3-cis-7-myristoleoyl-[acyl-carrier protein] -> NAD+ + Cis-tetradec-7-enoyl-[acyl-carrier protein] (n-C14:1)  (cytosol)
   Genes: bin_7_unicycler__1_107

60. D-alanine-D-alanine ligase (reversible), EC 6.3.2.4
   2 D-Alanine + ATP <-> ADP + D-Alanyl-D-alanine + H+ + Phosphate  (cytosol)
   Genes: bin_7_unicycler__2_123 or bin_7_unicycler__3_78 or bin_7_unicycler__9_14

61. UDP-N-acetylmuramoyl-L-alanyl-D-glutamyl-meso-2,6-diaminopimeloyl-D-alanyl-D-alanine synthetase, EC 6.3.2.10
   D-Alanyl-D-alanine + ATP + UDP-N-acetylmuramoyl-L-alanyl-D-gamma-glutamyl-meso-2,6-diaminopimelate -> ADP + H+ + Phosphate + UDP-N-acetylmuramoyl-L-alanyl-D-glutamyl-meso-2,6-diaminopimeloyl-D-alanyl-D-alanine  (cytosol)
   Genes: bin_7_unicycler__3_84

62. Phospho-N-acetylmuramoyl-pentapeptide-transferase (meso-2,6-diaminopimelate), EC 2.7.8.13
   Undecaprenyl phosphate + UDP-N-acetylmuramoyl-L-alanyl-D-glutamyl-meso-2,6-diaminopimeloyl-D-alanyl-D-alanine -> Undecaprenyl-diphospho-N-acetylmuramoyl-L-alanyl-D-glutamyl-meso-2,6-diaminopimeloyl-D-alanyl-D-alanine + UMP  (cytosol)
   Genes: bin_7_unicycler__3_83

63. UDP-N-acetylglucosamine-N-acetylmuramyl-(pentapeptide)pyrophosphoryl-undecaprenol N-acetylglucosamine transferase, EC 2.4.1.227
   UDP-N-acetyl-D-glucosamine + Undecaprenyl-diphospho-N-acetylmuramoyl-L-alanyl-D-glutamyl-meso-2,6-diaminopimeloyl-D-alanyl-D-alanine -> H+ + Undecaprenyl-diphospho-N-acetylmuramoyl-(N-acetylglucosamine)-L-ala-D-glu-meso-2,6-diaminopimeloyl-D-ala-D-ala + UDP  (cytosol)
   Genes: bin_7_unicycler__3_81

64. PBP substrate translocator
   Undecaprenyl-diphospho-N-acetylmuramoyl-(N-acetylglucosamine)-L-ala-D-glu-meso-2,6-diaminopimeloyl-D-ala-D-ala [cytosol] <-> Undecaprenyl-diphospho-N-acetylmuramoyl-(N-acetylglucosamine)-L-ala-D-glu-meso-2,6-diaminopimeloyl-D-ala-D-ala [extracellular space]
   Genes: bin_7_unicycler__3_77

65. Murein polymerizing transglycosylase 2 (three linked units)
   Two linked disacharide pentapeptide murein units (uncrosslinked, middle of chain) + Undecaprenyl-diphospho-N-acetylmuramoyl-(N-acetylglucosamine)-L-ala-D-glu-meso-2,6-diaminopimeloyl-D-ala-D-ala -> H+ + Three linked disacharide pentapeptide murein units (uncrosslinked, middle of chain) + Undecaprenyl diphosphate  (extracellular space)
   Genes: bin_7_unicycler__3_112

66. Murein crosslinking transpeptidase 1A:(A2pm->D-ala) (periplasm)
   Three linked disacharide pentapeptide murein units (uncrosslinked, middle of chain) -> 2 D-Alanine + Three disacharide linked murein units (pentapeptide crosslinked tetrapeptide (A2pm->D-ala) tetrapeptide corsslinked tetrapeptide (A2pm->D-ala)) (middle of chain)  (extracellular space)
   Genes: bin_7_unicycler__3_112

67. Murein D,D-carboxypeptidase (murein5px4px4p) (periplasm), EC 3.4.16.4
   H2O + Three disacharide linked murein units (pentapeptide crosslinked tetrapeptide (A2pm->D-ala) tetrapeptide corsslinked tetrapeptide (A2pm->D-ala)) (middle of chain) -> D-Alanine + Three disacharide linked murein units (tetrapeptide crosslinked tetrapeptide (A2pm->D-ala) & tetrapeptide corsslinked tetrapeptide (A2pm->D-ala)) (middle of chain)  (extracellular space)
   Genes: bin_7_unicycler__2_186

68. Undecaprenyl-diphosphatase (periplasm)
   H2O + Undecaprenyl diphosphate -> H+ + Phosphate + Undecaprenyl phosphate  (extracellular space)
   Genes: bin_7_unicycler__1_184

69. Murein polymerizing transglycosylase
   2 Undecaprenyl-diphospho-N-acetylmuramoyl-(N-acetylglucosamine)-L-ala-D-glu-meso-2,6-diaminopimeloyl-D-ala-D-ala -> 2 H+ + Two linked disacharide pentapeptide murein units (uncrosslinked, middle of chain) + 2 Undecaprenyl diphosphate  (extracellular space)
   Genes: bin_7_unicycler__3_112

70. Murein crosslinking transpeptidase 1A:(A2pm->D-ala) (periplasm)
   Two linked disacharide pentapeptide murein units (uncrosslinked, middle of chain) -> D-Alanine + Two disacharide linked murein units, pentapeptide crosslinked tetrapeptide (A2pm->D-ala) (middle of chain)  (extracellular space)
   Genes: bin_7_unicycler__3_112

71. Murein D,D-carboxypeptidase (murein5px4p) (periplasm), EC 3.4.16.4
   H2O + Two disacharide linked murein units, pentapeptide crosslinked tetrapeptide (A2pm->D-ala) (middle of chain) -> D-Alanine + Two disacharide linked murein units, tetrapeptide corsslinked tetrapeptide (A2pm->D-ala) (middle of chain)  (extracellular space)
   Genes: bin_7_unicycler__2_186

72. Murein crosslinking transpeptidase 1B:(A2pm->A2pm) (periplasm)
   Two linked disacharide pentapeptide murein units (uncrosslinked, middle of chain) -> D-Alanyl-D-alanine + Two disacharide linked murein units, pentapeptide corsslinked tripeptide (A2pm->A2pm) (middle of chain)  (extracellular space)
   Genes: bin_7_unicycler__3_112

73. Murein D,D-carboxypeptidase (murein5p5p) (periplasm), EC 3.4.16.4
   H2O + Two linked disacharide pentapeptide murein units (uncrosslinked, middle of chain) -> D-Alanine + Two linked disacharide pentapeptide and tetrapeptide murein units (uncrosslinked, middle of chain)  (extracellular space)
   Genes: bin_7_unicycler__2_186

74. Murein D,D-carboxypeptidase (murein5p4p) (periplasm), EC 3.4.16.4
   H2O + Two linked disacharide pentapeptide and tetrapeptide murein units (uncrosslinked, middle of chain) -> D-Alanine + Two linked disacharide tetrapeptide murein units (uncrosslinked, middle of chain)  (extracellular space)
   Genes: bin_7_unicycler__2_186

75. Fatty-acid-CoA thioesterase (dodecanoate), EC 3.1.2.2
   Dodecanoyl-CoA (n-C12:0CoA) + H2O -> CoA + Dodecanoate (n-C12:0) + H+  (cytosol)

76. Fatty-acid-CoA ligase (tetradecanoate transport via vectoral Co-A coupling)
   ATP [cytosol] + CoA [cytosol] + H+ [periplasm] + Tetradecanoate (n-C14:0) [periplasm] -> AMP [cytosol] + H+ [cytosol] + Diphosphate [cytosol] + Tetradecanoyl-CoA (n-C14:0CoA) [cytosol]

77. Fatty-acid-CoA ligase (tetradecenoate transport via vectoral Co-A coupling)
   ATP [cytosol] + CoA [cytosol] + H+ [periplasm] + Tetradecenoate (n-C14:1) [periplasm] -> AMP [cytosol] + H+ [cytosol] + Diphosphate [cytosol] + Tetradecenoyl-CoA (n-C14:1CoA) [cytosol]

78. Fatty-acid-CoA thioesterase (tetradecenoate)
   H2O + Tetradecenoyl-CoA (n-C14:1CoA) -> CoA + H+ + Tetradecenoate (n-C14:1)  (cytosol)

79. Fatty-acid-CoA ligase (hexadecenoate transport via vectoral Co-A coupling)
   ATP [cytosol] + CoA [cytosol] + H+ [periplasm] + Hexadecenoate (n-C16:1) [periplasm] -> AMP [cytosol] + H+ [cytosol] + Hexadecenoyl-CoA (n-C16:1CoA) [cytosol] + Diphosphate [cytosol]

80. Fatty-acid-CoA thioesterase (hexadecenoate)
   H2O + Hexadecenoyl-CoA (n-C16:1CoA) -> CoA + H+ + Hexadecenoate (n-C16:1)  (cytosol)

81. Glucosamine-1-phosphate N-acetyltransferase, EC 2.3.1.157
   Acetyl-CoA + D-Glucosamine 1-phosphate -> N-Acetyl-D-glucosamine 1-phosphate + CoA + H+  (cytosol)
   Genes: bin_7_unicycler__10_22

82. UDP-N-acetylglucosamine diphosphorylase, EC 2.7.7.23
   N-Acetyl-D-glucosamine 1-phosphate + H+ + UTP -> Diphosphate + UDP-N-acetyl-D-glucosamine  (cytosol)
   Genes: bin_7_unicycler__10_22

83. UDP-N-acetylglucosamine 1-carboxyvinyltransferase, EC 2.5.1.7
   Phosphoenolpyruvate + UDP-N-acetyl-D-glucosamine -> Phosphate + UDP-N-acetyl-3-O-(1-carboxyvinyl)-D-glucosamine  (cytosol)
   Genes: bin_7_unicycler__15_19 or bin_7_unicycler__3_79 or bin_7_unicycler__4_31

84. UDP-N-acetylenolpyruvoylglucosamine reductase, EC 1.3.1.98
   H+ + NADPH + UDP-N-acetyl-3-O-(1-carboxyvinyl)-D-glucosamine -> NADP+ + UDP-N-acetylmuramate  (cytosol)
   Genes: bin_7_unicycler__4_141

85. UDP-N-acetylmuramoyl-L-alanine synthetase, EC 6.3.2.8
   L-Alanine + ATP + UDP-N-acetylmuramate -> ADP + H+ + Phosphate + UDP-N-acetylmuramoyl-L-alanine  (cytosol)
   Genes: bin_7_unicycler__3_80

86. UDP-N-acetylmuramoyl-L-alanyl-D-glutamate synthetase, EC 6.3.2.9
   ATP + D-Glutamate + UDP-N-acetylmuramoyl-L-alanine -> ADP + H+ + Phosphate + UDP-N-acetylmuramoyl-L-alanyl-D-glutamate  (cytosol)
   Genes: bin_7_unicycler__6_20

87. UDP-N-acetylmuramoyl-L-alanyl-D-glutamyl-meso-2,6-diaminopimelate synthetase, EC 6.3.2.13
   Meso-2,6-Diaminoheptanedioate + ATP + UDP-N-acetylmuramoyl-L-alanyl-D-glutamate -> ADP + H+ + Phosphate + UDP-N-acetylmuramoyl-L-alanyl-D-gamma-glutamyl-meso-2,6-diaminopimelate  (cytosol)
   Genes: bin_7_unicycler__3_85

88. UTP-glucose-1-phosphate uridylyltransferase (irreversible), EC 2.7.7.9
   D-Glucose 1-phosphate + H+ + UTP -> Diphosphate + UDPglucose  (cytosol)
   Genes: bin_7_unicycler__1_215

89. Glutamate racemase, EC 5.1.1.3
   D-Glutamate <-> L-Glutamate  (cytosol)
   Genes: bin_7_unicycler__18_4

90. Murein D,D-carboxypeptidase (murein5p3p) (periplasm), EC 3.4.16.4
   H2O + Two linked disacharide pentapeptide and tripeptide murein units (uncrosslinked, middle of chain) -> D-Alanine + Two linked disacharide tetrapeptide and tripeptide murein units (uncrosslinked, middle of chain)  (extracellular space)
   Genes: bin_7_unicycler__2_186

91. Phosphoglucosamine mutase, EC 5.4.2.10
   D-Glucosamine 1-phosphate <-> D-Glucosamine 6-phosphate  (cytosol)
   Genes: bin_7_unicycler__4_84

92. Undecaprenyl-diphosphatase
   H2O + Undecaprenyl diphosphate -> H+ + Phosphate + Undecaprenyl phosphate  (cytosol)
   Genes: bin_7_unicycler__1_184

93. Glutamine-fructose-6-phosphate transaminase, EC 2.6.1.16
   D-Fructose 6-phosphate + L-Glutamine -> D-Glucosamine 6-phosphate + L-Glutamate  (cytosol)

Genes: bin_7_unicycler__4_39, bin_7_unicycler__1_145, bin_7_unicycler__1_147, bin_7_unicycler__1_146, bin_7_unicycler__2_123, bin_7_unicycler__3_78, bin_7_unicycler__9_14, bin_7_unicycler__1_107, bin_7_unicycler__10_22, bin_7_unicycler__1_215, bin_7_unicycler__18_4, bin_7_unicycler__3_112, bin_7_unicycler__2_186, bin_7_unicycler__3_83, bin_7_unicycler__4_84, bin_7_unicycler__3_85, bin_7_unicycler__3_77, bin_7_unicycler__15_19, bin_7_unicycler__3_79, bin_7_unicycler__4_31, bin_7_unicycler__3_81, bin_7_unicycler__6_20, bin_7_unicycler__3_80, bin_7_unicycler__4_141, bin_7_unicycler__1_184, bin_7_unicycler__3_84